Folate biosynthesis - Rhodococcus sp. BH4
KEGG pathway rhbh00790
Organism: Rhodococcus sp. BH4 (Prokaryotes > Bacteria > Actinomycetota > Rhodococcus)
Projected from a reference pathway through KEGG orthologs, so not all of it need apply to this organism.
Class: Metabolism > Metabolism of cofactors and vitamins

Tetrahydrofolate biosynthesis, GTP => THF (module M00126, complete in this genome):
(1) GTP => Formamidopyrimidine nucleoside triphosphate. GTP + H2O <=> Formamidopyrimidine nucleoside triphosphate (R00428, EC 3.5.4.16). Catalysed by GTP cyclohydrolase IA: A0W34_03330.
(2) Formamidopyrimidine nucleoside triphosphate => 2,5-Diaminopyrimidine nucleoside triphosphate. Formamidopyrimidine nucleoside triphosphate + H2O <=> 2,5-Diaminopyrimidine nucleoside triphosphate + Formate (R05046, EC 3.5.4.16). Catalysed by GTP cyclohydrolase IA: A0W34_03330.
(3) 2,5-Diaminopyrimidine nucleoside triphosphate <=> 2,5-Diamino-6-(5'-triphosphoryl-3',4'-trihydroxy-2'-oxopentyl)-amino-4-oxopyrimidine (R05048, EC 3.5.4.16). Catalysed by GTP cyclohydrolase IA: A0W34_03330.
(4) 2,5-Diamino-6-(5'-triphosphoryl-3',4'-trihydroxy-2'-oxopentyl)-amino-4-oxopyrimidine => 7,8-Dihydroneopterin 3'-triphosphate. 7,8-Dihydroneopterin 3'-triphosphate + H2O <=> 2,5-Diamino-6-(5'-triphosphoryl-3',4'-trihydroxy-2'-oxopentyl)-amino-4-oxopyrimidine (R04639, EC 3.5.4.16). Catalysed by GTP cyclohydrolase IA: A0W34_03330.
(5) 7,8-Dihydroneopterin 3'-triphosphate => Dihydroneopterin phosphate. Reaction R04638. No gene is listed for this step.
(6) Dihydroneopterin phosphate => 7,8-Dihydroneopterin. Reaction R04621. No gene is listed for this step.
* Alternative to steps 5-6: 7,8-Dihydroneopterin 3'-triphosphate => 7,8-Dihydroneopterin. 7,8-Dihydroneopterin 3'-triphosphate + 3 H2O <=> 7,8-Dihydroneopterin + 3 Orthophosphate (R04620, EC 3.1.3.1). Catalysed by alkaline phosphatase: A0W34_09835; alkaline phosphatase D: A0W34_24265.
(7) 7,8-Dihydroneopterin => 6-(Hydroxymethyl)-7,8-dihydropterin. 7,8-Dihydroneopterin <=> Glycolaldehyde + 6-(Hydroxymethyl)-7,8-dihydropterin (R03504, EC 4.1.2.25). Catalysed by 7,8-dihydroneopterin aldolase/epimerase/oxygenase: A0W34_03340.
(8) 6-(Hydroxymethyl)-7,8-dihydropterin => 6-Hydroxymethyl-7,8-dihydropterin diphosphate. ATP + 6-(Hydroxymethyl)-7,8-dihydropterin <=> AMP + 6-Hydroxymethyl-7,8-dihydropterin diphosphate (R03503, EC 2.7.6.3). Catalysed by 2-amino-4-hydroxy-6-hydroxymethyldihydropteridine diphosphokinase: A0W34_03345.
(9) From the product of step 7: 6-(Hydroxymethyl)-7,8-dihydropterin => Dihydropteroate. 6-(Hydroxymethyl)-7,8-dihydropterin + 4-Aminobenzoate <=> Dihydropteroate + H2O (R03066, EC 2.5.1.15). Catalysed by dihydropteroate synthase: A0W34_03335, A0W34_19935.
(10) From the product of step 8: 6-Hydroxymethyl-7,8-dihydropterin diphosphate => Dihydropteroate. 6-Hydroxymethyl-7,8-dihydropterin diphosphate + 4-Aminobenzoate <=> Diphosphate + Dihydropteroate (R03067, EC 2.5.1.15). Catalysed by dihydropteroate synthase: A0W34_03335, A0W34_19935.
(11) Dihydropteroate => Dihydrofolate. ATP + Dihydropteroate + L-Glutamate <=> ADP + Orthophosphate + Dihydrofolate (R02237, EC 6.3.2.12, 6.3.2.17). Catalysed by dihydrofolate synthase / folylpolyglutamate synthase: A0W34_18075.
(12) Dihydrofolate <=> Tetrahydrofolate. Tetrahydrofolate + NAD+ <=> Dihydrofolate + NADH + H+ (R00936, EC 1.5.1.3). Catalysed by dihydrofolate reductase: A0W34_21420. Alternatively: Tetrahydrofolate + NADP+ <=> Dihydrofolate + NADPH + H+ (R00939, EC 1.5.1.3). Catalysed by dihydrofolate reductase: A0W34_21420.

Molybdenum cofactor biosynthesis, GTP => molybdenum cofactor (module M00880, partly present):
(1) GTP => (8S)-3',8-Cyclo-7,8-dihydroguanosine 5'-triphosphate. GTP + S-Adenosyl-L-methionine + Reduced acceptor <=> (8S)-3',8-Cyclo-7,8-dihydroguanosine 5'-triphosphate + 5'-Deoxyadenosine + L-Methionine + Acceptor (R09394, EC 4.1.99.22). Catalysed by GTP 3',8-cyclase: A0W34_11280.
(2) (8S)-3',8-Cyclo-7,8-dihydroguanosine 5'-triphosphate => Precursor Z. (8S)-3',8-Cyclo-7,8-dihydroguanosine 5'-triphosphate + H2O <=> Precursor Z + Diphosphate (R11372, EC 4.6.1.17). Catalysed by cyclic pyranopterin monophosphate synthase: A0W34_11270.
(3) Precursor Z => Molybdopterin. Precursor Z + 2 Thiocarboxy-[sulfur-carrier protein] <=> Molybdopterin + 2 Sulfur-carrier protein (R09395, EC 2.8.1.12). Catalysed by molybdopterin synthase catalytic subunit: A0W34_11265.
(4) Molybdopterin => Adenylated molybdopterin. Reaction R09726. No gene is listed for this step.
(5) Adenylated molybdopterin => Molybdoenzyme molybdenum cofactor. Adenylated molybdopterin + Molybdate <=> Molybdoenzyme molybdenum cofactor + AMP + H2O (R09735, EC 2.10.1.1). Catalysed by molybdopterin molybdotransferase: A0W34_10925, A0W34_11275, A0W34_21055.

Further reactions:
* GTP => 2,5-Diamino-6-(5-phospho-D-ribosylamino)pyrimidin-4(3H)-one. GTP + 4 H2O <=> Formate + 2,5-Diamino-6-(5-phospho-D-ribosylamino)pyrimidin-4(3H)-one + 2 Orthophosphate (R00425, EC 3.5.4.25). Catalysed by 3,4-dihydroxy 2-butanone 4-phosphate synthase / GTP cyclohydrolase II: A0W34_14380.
* 7,8-Dihydroneopterin => 7,8-Dihydroxanthopterin. 7,8-Dihydroneopterin + Oxygen <=> 7,8-Dihydroxanthopterin + Formate + Glycolaldehyde (R11037, EC 1.13.11.81). Catalysed by 7,8-dihydroneopterin aldolase/epimerase/oxygenase: A0W34_03340.
* 7,8-Dihydroneopterin <=> 7,8-Dihydromonapterin (R11073, EC 5.1.99.8). Catalysed by 7,8-dihydroneopterin aldolase/epimerase/oxygenase: A0W34_03340.
* Dihydrofolate <=> Folate. Dihydrofolate + NAD+ <=> Folate + NADH + H+ (R02235, EC 1.5.1.3). Catalysed by dihydrofolate reductase: A0W34_21420.
* Folate => Tetrahydrofolate. Tetrahydrofolate + 2 NAD+ <=> Folate + 2 NADH + 2 H+ (R00937, EC 1.5.1.3). Catalysed by dihydrofolate reductase: A0W34_21420.
* Tetrahydrofolate <=> THF-L-glutamate. ATP + Tetrahydrofolate + L-Glutamate <=> ADP + Orthophosphate + THF-L-glutamate (R00942, EC 6.3.2.17). Catalysed by dihydrofolate synthase / folylpolyglutamate synthase: A0W34_18075.
* Folate => Tetrahydrofolate. Tetrahydrofolate + 2 NADP+ <=> Folate + 2 NADPH + 2 H+ (R00940, EC 1.5.1.3). Catalysed by dihydrofolate reductase: A0W34_21420.
* Dihydrofolate <=> Folate. Dihydrofolate + NADP+ <=> Folate + NADPH + H+ (R02236, EC 1.5.1.3). Catalysed by dihydrofolate reductase: A0W34_21420.
* 4a-Hydroxytetrahydrobiopterin => Dihydrobiopterin. 4a-Hydroxytetrahydrobiopterin <=> Dihydrobiopterin + H2O (R04734, EC 4.2.1.96). Catalysed by 4a-hydroxytetrahydrobiopterin dehydratase: A0W34_20065.
* 7,8-Dihydrobiopterin => Tetrahydrobiopterin. Tetrahydrobiopterin + NADP+ <=> 7,8-Dihydrobiopterin + NADPH + H+ (R11765, EC 1.5.1.3). Catalysed by dihydrofolate reductase: A0W34_21420.
* Chorismate => 4-Amino-4-deoxychorismate. Chorismate + L-Glutamine <=> 4-Amino-4-deoxychorismate + L-Glutamate (R01716, EC 2.6.1.85). Catalysed by para-aminobenzoate synthetase component II: A0W34_00140; para-aminobenzoate synthetase: A0W34_09115.
* 4-Amino-4-deoxychorismate => 4-Aminobenzoate. 4-Amino-4-deoxychorismate <=> 4-Aminobenzoate + Pyruvate (R05553, EC 4.1.3.38). Catalysed by 4-amino-4-deoxychorismate lyase: A0W34_23290.
* THF-polyglutamate <=> THF-polyglutamate. ATP + THF-polyglutamate(n) + L-Glutamate <=> ADP + Orthophosphate + THF-polyglutamate(n+1) (R04241, EC 6.3.2.17). Catalysed by dihydrofolate synthase / folylpolyglutamate synthase: A0W34_18075.

Compounds on the reference map, across all species:
GTP; Tetrahydrofolate; 5-Phospho-alpha-D-ribose 1-diphosphate; 4-Hydroxybenzoate; Chorismate; Glycolaldehyde; Dihydrobiopterin; Tetrahydrobiopterin; Dihydrofolate; Folate; 4-Aminobenzoate; Sepiapterin; Dihydropteroate; 5,6,7,8-Tetrahydromethanopterin; 6-(Hydroxymethyl)-7,8-dihydropterin; 2,5-Diamino-6-(5-phospho-D-ribosylamino)pyrimidin-4(3H)-one; Pyrimidodiazepine; 7,8-Dihydrobiopterin; THF-polyglutamate; 6-Pyruvoyltetrahydropterin; 6-Lactoyl-5,6,7,8-tetrahydropterin; 6-Hydroxymethyl-7,8-dihydropterin diphosphate; 7,8-Dihydroneopterin; 7,8-Dihydroneopterin 3'-triphosphate; Formamidopyrimidine nucleoside triphosphate; 2,5-Diaminopyrimidine nucleoside triphosphate; Molybdopterin; Dihydroneopterin phosphate; Neopterin; 7,8-Dihydromethanopterin; 2,5-Diamino-6-(5'-triphosphoryl-3',4'-trihydroxy-2'-oxopentyl)-amino-4-oxopyrimidine; Biopterin; THF-L-glutamate; 4-Amino-4-deoxychorismate; 4a-Hydroxytetrahydrobiopterin; 7-Cyano-7-carbaguanine; 7-Aminomethyl-7-carbaguanine; Molybdoenzyme molybdenum cofactor; Precursor Z; Tetrahydrosarcinapterin; Adenylated molybdopterin; Guanylyl molybdenum cofactor; 6-Carboxy-5,6,7,8-tetrahydropterin; 7-Carboxy-7-carbaguanine; L-threo-Tetrahydrobiopterin; 4-(beta-D-Ribofuranosyl)aniline 5'-phosphate; N-[(7,8-Dihydropterin-6-yl)methyl]-4-(beta-D-ribofuranosyl)aniline 5'-phosphate; 7,8-Dihydroneopterin 2'-phosphate; 7,8-Dihydroneopterin 2',3'-cyclic phosphate; 5,6,7,8-Tetrahydromonapterin; 7,8-Dihydromonapterin; 7,8-Dihydroxanthopterin; 7,8-Dihydromonapterin 3'-triphosphate; 4-(beta-D-Ribofuranosyl)phenol 5'-phosphate; (8S)-3',8-Cyclo-7,8-dihydroguanosine 5'-triphosphate; Cytidylyl molybdenum cofactor; Thio-molybdenum cofactor; 6-(1'-Hydroxy-2'-oxopropyl)-tetrahydropterin

Modules complete in this genome:
* Tetrahydrofolate biosynthesis, GTP => THF (M00126)

Related pathways:
* Purine metabolism; Benzoate degradation; Phenylalanine, tyrosine and tryptophan biosynthesis; One carbon pool by folate; Methane metabolism
